One subsystem of S1SBMLmodel (MolecularBioinformatics/NAD-GSMM), a genome-scale metabolic model of Homo sapiens: 5 reactions and 14 genes.

1. ALATA L L-Alanine + 2-Oxoglutarate --> Pyruvate + L-Glutamate, EC 2.6.1.2
   2-Oxoglutarate + L-Alanine <-> L-Glutamate + Pyruvate  (unknownCompartment1)
   Genes: GPT

2. NDPK1 ATP + GDP --> ADP + GTP, EC 2.7.4.6
   ATP + GDP <-> ADP + GTP  (unknownCompartment1)
   Genes: NME1-NME2 or NME3 or NME6 or NME7 or CMPK1 or AK1 or AK4 or AK5 or AK7 or AK8 or AK9

3. FUM Fumarate + H2O --> (S)-Malate, EC 4.2.1.2
   Fumarate + H2O <-> (S)-Malate  (unknownCompartment1)
   Genes: FH

4. ME2 (S)-Malate + NADP+ --> Pyruvate + CO2 + NADPH + H+, EC 1.1.1.40
   (S)-Malate + NADP -> CO2 + NADPH + Pyruvate  (unknownCompartment1)
   Genes: ME1

5. ADK1 ATP + AMP --> 2 ADP, EC 2.7.4.3
   AMP + ATP <-> 2 ADP  (unknownCompartment1)
   Genes: AK1

Genes: ME1, GPT, NME1-NME2, NME3, NME6, NME7, CMPK1, AK1, AK4, AK5, AK7, AK8, AK9, FH

Subsystem: Cytosolic misc